One subsystem of allOutput (diCenzo-GC/S_meliloti_pSymA_swapping), a genome-scale metabolic model of an organism or community that the file does not name: 4 reactions and 4 genes.
The model file names no subsystems; reactions are grouped by the subsystem or pathway that their identifiers have in BiGG, VMH, KEGG or MetaCyc, so a group may be only a fragment of its pathway.

1. Biotin:CoA ligase (AMP-forming), EC 6.2.1.11, 6.3.4.10, 6.3.4.11
   PPi + Biotinyl-5-AMP <-> BIOT + H+ + ATP  (cytosol)
   Genes: Annotated_BL225C.CDS.8046

2. 6-Carboxyhexanoyl-CoA:L-alanine C-carboxyhexanoyltransferase, EC 2.3.1.47
   H+ + L-Alanine + Pimeloyl-CoA -> CoA + CO2 + 8-Amino-7-oxononanoate  (cytosol)
   Genes: Annotated_BL225C.CDS.7343

3. S-Adenosyl-L-methionine:8-amino-7-oxononanoate aminotransferase, EC 2.6.1.62
   8-Amino-7-oxononanoate + S-Adenosyl-L-methionine <-> S-Adenosyl-4-methylthio-2-oxobutanoate + 7-8-Diaminononanoate  (cytosol)
   Genes: Annotated_BL225C.CDS.13006 or Annotated_BL225C.CDS.10624

4. Biotinyl-5'-AMP:apo-[carboxylase] ligase (AMP-forming), EC 6.3.4.10, 6.3.4.11, 6.3.4.15
   Biotinyl-5-AMP -> Holo-[carboxylase] + AMP  (cytosol)
   Genes: Annotated_BL225C.CDS.8046

Subsystem: Biotin metabolism